Nicotinate and nicotinamide metabolism in Saccharomyces cerevisiae S288C
Subsystem of The Consensus Genome-Scale Metabolic Model of Yeast (hongzhonglu/digital_cell_course), a genome-scale metabolic model of Saccharomyces cerevisiae S288C. It holds 10 reactions and 15 genes.

1. 5'-nucleotidase (CMP) (r_0076), EC 3.1.3.-
   CMP + H2O => cytidine + phosphate  (cytoplasm)
   Genes: PHM8 [YER037W] or SDT1 [YGL224C]
   Evidence: PMID 11934891, 23670538
   KEGG R00511; MetaNetX MNXR102034

2. 5'-nucleotidase (UMP) (r_0078), EC 3.1.3.-
   H2O + UMP => phosphate + uridine  (cytoplasm)
   Genes: PHM8 [YER037W] or SDT1 [YGL224C]
   Evidence: PMID 11934891, 23670538
   KEGG R00963; MetaNetX MNXR102032

3. NAD nucleosidase nuclear (r_0767), EC 3.5.1.-
   H2O + NAD => ADP-ribose + H+ + nicotinamide  (nucleus)
   Genes: SIR2 [YDL042C] or HST4 [YDR191W] or HST1 [YOL068C] or HST3 [YOR025W] or HST2 [YPL015C]
   Evidence: PMID 17482543
   KEGG R00102; MetaNetX MNXR101888

4. NADH kinase (r_0771), EC 2.7.1.23, 2.7.1.86
   ATP + NADH => ADP + H+ + NADPH  (cytoplasm)
   Genes: YEF1 [YEL041W] or UTR1 [YJR049C]
   Evidence: PMID 15978040
   KEGG R00105; MetaNetX MNXR106390

5. nicotinamidase (r_0781), EC 3.5.1.19
   H2O + nicotinamide => ammonium + nicotinate  (cytoplasm)
   Genes: PNC1 [YGL037C]
   KEGG R01268; MetaNetX MNXR101977

6. nicotinamide-nucleotide adenylyltransferase (r_0783), EC 2.7.7.1, 2.7.7.18
   ATP + H+ + NMN => diphosphate + NAD  (cytoplasm)
   Genes: POF1 [YCL047C] or NMA1 [YLR328W]
   Evidence: PMID 15078171
   KEGG R00137; MetaNetX MNXR95841

7. nicotinamide-nucleotide adenylyltransferase (r_0784), EC 2.7.7.1, 2.7.7.18
   ATP + H+ + NMN => diphosphate + NAD  (nucleus)
   Genes: NMA2 [YGR010W] or NMA1 [YLR328W]
   Evidence: PMID 15078171
   KEGG R00137; MetaNetX MNXR95841

8. nicotinate-nucleotide diphosphorylase (carboxylating) (r_0786), EC 2.4.2.19
   2 H+ + PRPP + quinolinate => carbon dioxide + diphosphate + nicotinic acid D-ribonucleotide  (cytoplasm)
   Genes: BNA6 [YFR047C]
   KEGG R03348; MetaNetX MNXR101980

9. nicotinate-nucleotide adenylyltransferase (r_0785), EC 2.7.7.1, 2.7.7.18
   ATP + H+ + nicotinic acid D-ribonucleotide => deamido-NAD(+) + diphosphate  (cytoplasm)
   Genes: NMA2 [YGR010W] or NMA1 [YLR328W]
   Evidence: PMID 15078171
   KEGG R03005; MetaNetX MNXR101978

10. NAD synthase (r_0768), EC 6.3.5.1
   ATP + deamido-NAD(+) + H2O + L-glutamine => AMP + diphosphate + H+ + L-glutamate + NAD  (cytoplasm)
   Genes: QNS1 [YHR074W]
   Evidence: PMID 12771147
   KEGG R00257; MetaNetX MNXR97678

Genes: PHM8, SDT1, SIR2, HST4, HST1, HST3, HST2, QNS1, YEF1, UTR1, PNC1, POF1, NMA1, NMA2, BNA6